HBEC_with_HMPV_VBOF (MSBIDynamics/HMPV-Host-VBOF): R Group Synthesis
Organism: Homo sapiens
8 reactions.
The model file names no subsystems; reactions are grouped by the subsystem or pathway that their identifiers have in BiGG, VMH, KEGG or MetaCyc, so a group may be only a fragment of its pathway.

- Rtotal c + CoA ⇌ Rtotalcoa c in the cytosol. R group coenzyme a ligase, no gene assigned. MetaNetX MNXR138062.
- R total 2 position + CoA ⇌ Rtotal2coa c in the cytosol. R group coenzyme a ligase, no gene assigned. MetaNetX MNXR138062.
- Tetradecanoyl-CoA (n-C14:0CoA) → 0.875 R group 1 Coenzyme A homo sapiens in the cytosol. R group artificial flux, no gene assigned. MetaNetX MNXR142627.
- C20:4-CoA [cytosol] + 2 FADH2 [mitochondria] + 2 H+ [mitochondria] + 2 NADPH [mitochondria] → 1.25 R group 2 Coenzyme A homo sapiens [cytosol] + 2 FAD [mitochondria] + 2 NADP+ [mitochondria]. R group artificial flux, no gene assigned. MetaNetX MNXR95983.
- Rtotalcoa c ⇌ Palmitoyl-CoA (n-C16:0CoA) in the mitochondria. R group to palmitate conversion, no gene assigned. MetaNetX MNXR96036.
- Rtotal2coa c ⇌ Palmitoyl-CoA (n-C16:0CoA) in the mitochondria. R group to palmitate conversion, no gene assigned. MetaNetX MNXR96036.
- Rtotal3coa c ⇌ Palmitoyl-CoA (n-C16:0CoA) in the mitochondria. R group to palmitate conversion, no gene assigned. MetaNetX MNXR96036.
- Rtotal3coa c ⇌ Palmitoyl-CoA (n-C16:0CoA) in the cytosol. R group to palmitate conversion, no gene assigned. MetaNetX MNXR96036.